Peptidoglycan biosynthesis in Lactiplantibacillus plantarum
Subsystem of Lactobacillus plantarum strain RI-509 (Tjmoutinho/Lactobacillus), a genome-scale metabolic model of Lactiplantibacillus plantarum. It holds 7 reactions and 5 genes.
The model file names no subsystems; reactions are grouped by the subsystem or pathway that their identifiers have in BiGG, VMH, KEGG or MetaCyc, so a group may be only a fragment of its pathway.

- ATP + L-Lysine + UDP-N-acetylmuramoyl-L-alanyl-D-glutamate <=> ADP + Phosphate + H+ + UDP-N-acetylmuramoyl-L-alanyl-D-glutamyl-L-lysine in the cytosol. UDP-N-acetylmuramoyl-L-alanyl-D-glutamate:L-lysine gamma-ligase (ADP-forming) (EC 6.3.2.7), encoded by 1590_._380_._peg_._2574.
- H2O + Bactoprenyl diphosphate => Phosphate + 2 H+ + Undecaprenylphosphate in the cytosol. Undecaprenyl-diphosphate phosphohydrolase (EC 3.6.1.27), encoded by 1590_._380_._peg_._2200.
- Undecaprenylphosphate + UDPMurAc(oyl-L-Ala-D-gamma-Glu-L-Lys-D-Ala-D-Ala) <=> UMP + MurAc(oyl-L-Ala-D-gamma-Glu-L-Lys-D-Ala-D-Ala)-diphospho- undecaprenol in the cytosol. UDPMurAc(oyl-L-Ala-D-gamma-Glu-L-Lys-D-Ala-D-Ala):undecaprenyl-phosphate phospho-N-acetylmuramoyl-pentapeptide-transferase (EC 2.7.8.13), encoded by 1590_._380_._peg_._1010.
- Undecaprenylphosphate + UDP-N-acetylmuramoyl-L-alanyl-D-glutamyl-6-carboxy-L-lysyl-D-alanyl- D-alanine <=> UMP + Undecaprenyl-diphospho-N-acetylmuramoyl-L-alanyl-D-glutamyl-meso-2-6-diaminopimeloyl-D-alanyl-D-alanine in the cytosol. UDP-N-acetylmuramoyl-L-alanyl-gamma-D-glutamyl-meso-2,6-diaminopimeloyl-D-alanyl-D-alanine:undecaprenyl-phosphate phospho-N-acetylmuramoyl-pentapeptide-transferase (EC 2.7.8.13), encoded by 1590_._380_._peg_._1010.
- UDP-N-acetylglucosamine + Undecaprenyl-diphospho-N-acetylmuramoyl-L-alanyl-D-glutamyl-meso-2-6-diaminopimeloyl-D-alanyl-D-alanine <=> UDP + Undecaprenyl-diphospho-N-acetylmuramoyl--N-acetylglucosamine-L-ala-D-glu-meso-2-6-diaminopimeloyl-D-ala-D-ala in the cytosol. UDP-N-acetyl-D-glucosamine:undecaprenyl-diphospho-N-acetylmuramoyl-L-alanyl-gamma-D-glutamyl-meso-2,6-diaminopimeloyl-D-alanyl-D-alanine 4-beta-N-acetylglucosaminlytransferase (EC 2.4.1.227), encoded by 1590_._380_._peg_._1008.
- UDP-N-acetylglucosamine + MurAc(oyl-L-Ala-D-gamma-Glu-L-Lys-D-Ala-D-Ala)-diphospho- undecaprenol <=> UDP + Undecaprenyl-diphospho-N-acetylmuramoyl-(N-acetylglucosamine)-L-alanyl-gamma-D-glutamyl-L-lysyl-D-alanyl-D-alanine in the cytosol. UDP-N-acetyl-D-glucosamine:N-acetyl-alpha-D-muramyl(oyl-L-Ala-gamma-D-Glu-L-Lys-D-Ala-D-Ala)-diphosphoundecaprenol 4-beta-N-acetylglucosaminlytransferase (EC 2.4.1.227), encoded by 1590_._380_._peg_._1008.
- ATP + NH3 + Undecaprenyl-diphospho-N-acetylmuramoyl-(N-acetylglucosamine)-L-alanyl-gamma-D-glutamyl-L-lysyl-D-alanyl-D-alanine => ADP + Phosphate + H+ + Undecaprenyl-diphospho-N-acetylmuramoyl-(N-acetylglucosamine)-L-alanyl-D-isoglutaminyl-L-lysyl-D-alanyl-D-alanine in the cytosol. Undecaprenyl-diphospho-N-acetylmuramoyl-(N-acetylglucosamine)-L-alanyl-gamma-D-glutamyl-L-lysyl-D-alanyl-D-alanine:ammonia ligase (ADP-forming) (EC 6.3.5.-), encoded by 1590_._380_._peg_._2564.

Genes: 1590_._380_._peg_._1008, 1590_._380_._peg_._1010, 1590_._380_._peg_._2574, 1590_._380_._peg_._2564, 1590_._380_._peg_._2200